# Cardiolipin Biosynthesis CL(15:0/i-15:0/18:2(9Z,11Z)/i-24:0) (SMP0300948)

Organism: Mus musculus
Category: Metabolite Pathway / Metabolic

## Description
Cardiolipin (CL) is an important component of the inner mitochondrial membrane where it constitutes about 20% of the total lipid composition. It is essential for the optimal function of numerous enzymes that are involved in mitochondrial energy metabolism (Wikipedia). Cardiolipin biosynthesis occurs mainly in the mitochondria, but there also exists an alternative synthesis route for CDP-diacylglycerol that takes place in the endoplasmic reticulum. This second route may supplement this pathway. All membrane-localized enzymes are coloured dark green in the image. First, dihydroxyacetone phosphate (or glycerone phosphate) from glycolysis is used by the cytosolic enzyme glycerol-3-phosphate dehydrogenase [NAD(+)] to synthesize sn-glycerol 3-phosphate. Second, the mitochondrial outer membrane enzyme glycerol-3-phosphate acyltransferase esterifies an acyl-group to the sn-1 position of sn-glycerol 3-phosphate to form 1-acyl-sn-glycerol 3-phosphate (lysophosphatidic acid or LPA). Third, the enzyme 1-acyl-sn-glycerol-3-phosphate acyltransferase converts LPA into phosphatidic acid (PA or 1,2-diacyl-sn-glycerol 3-phosphate) by esterifying an acyl-group to the sn-2 position of the glycerol backbone. PA is then transferred to the inner mitochondrial membrane to continue cardiolipin synthesis. Fourth, magnesium-dependent phosphatidate cytidylyltransferase catalyzes the conversion of PA into CDP-diacylglycerol. Fifth, CDP-diacylglycerol--glycerol-3-phosphate 3-phosphatidyltransferase synthesizes phosphatidylglycerophosphate (PGP). Sixth, phosphatidylglycerophosphatase and protein-tyrosine phosphatase dephosphorylates PGP to form phosphatidylglycerol (PG). Last, cardiolipin synthase catalyzes the synthesis of cardiolipin by transferring a phosphatidyl group from a second CDP-diacylglycerol to PG. It requires a divalent metal cation cofactor.

## Reactions among these elements
1. Dihydroxyacetone phosphate + NADH => Glycerol 3-phosphate + NAD; catalysed by Glycerol-3-phosphate dehydrogenase [NAD(+)], cytoplasmic (Gpd1)
2. CDP-DG(15:0/15:0) + Glycerol 3-phosphate => PGP(15:0/15:0) + Cytidine monophosphate; catalysed by CDP-diacylglycerol--glycerol-3-phosphate 3-phosphatidyltransferase, mitochondrial

## Proteins
Glycerol-3-phosphate dehydrogenase [NAD(+)], cytoplasmic (Gpd1, P13707); Glycerol-3-phosphate dehydrogenase [NAD(+)], cytoplasmic (Gpd1, Q5DTS5); 1-Acyl-sn-glycerol-3-phosphate acyltransferase epsilon (Agpat5, Q9D1E8); 1-acyl-sn-glycerol-3-phosphate acyltransferase epsilon (Agpat5, Q8CGN6); Phosphatidate cytidylyltransferase 2 (Cds2, Q99L43); Phosphatidate cytidylyltransferase 2 (Cds2, Q6NSU1); CDP-diacylglycerol--glycerol-3-phosphate 3-phosphatidyltransferase, mitochondrial (Pgs1, Q8BHF7); CDP-diacylglycerol--glycerol-3-phosphate 3-phosphatidyltransferase, mitochondrial (Pgs1, Q8R4R7); Phosphatidylglycerophosphatase and protein-tyrosine phosphatase 1 (Ptpmt1, Q66GT5); Phosphatidylglycerophosphatase and protein-tyrosine phosphatase 1 (Ptpmt1, Q9D622); Glycerol-3-phosphate acyltransferase; Cardiolipin synthase

## Genes in the diagram
Gpam, Crls1

## Metabolites
CDP-DG(15:0/15:0); Coenzyme A; Cytidine monophosphate; Cytidine triphosphate; Dihydroxyacetone phosphate; Glycerol 3-phosphate; Hydrogen Ion; LysoPA(15:0/0:0); NAD; NADH; Oleoyl-CoA; PA(15:0/15:0); PG(16:0/16:0); PGP(15:0/15:0); Phosphate; Pyrophosphate; Tetradecanoyl-CoA ; Water

## References
PMID 3027100, PMID 3755721, PMID 3015943, PMID 1721057, PMID 16682971, PMID 16141072